One subsystem of AGORA2 Pseudomonas aeruginosa C3719, a genome-scale metabolic model of Pseudomonas aeruginosa C3719, version 2.01: 9 reactions and 33 genes.
Reactions are grouped by the subsystem they have in other AGORA2 strains.

1. Carbamoyl-Phosphate Synthase (Glutamine-Hydrolysing), EC 6.3.5.5
   2 ATP + L-glutamine + H2O + Bicarbonate -> 2 ADP + Carbamoyl phosphate + L-glutamate + 2 H+ + phosphate  (cytoplasm)
   Genes: PACG_RS32360 and unknown gene

2. aspartate carbamoyltransferase, EC 2.1.3.2
   L-aspartate + Carbamoyl phosphate -> N-Carbamoyl-L-aspartate + H+ + phosphate  (cytoplasm)
   Genes: PACG_RS26420 or WP_004346615.1

3. Dihydroorotase, EC 3.5.2.3
   (S)-dihydroorotate + H2O <-> N-Carbamoyl-L-aspartate + H+  (cytoplasm)
   Genes: WP_003092068.1 or WP_003122312.1 or PACG_RS28570 or PACG_RS26425 or PACG_RS21580 or WP_003114456.1 or PACG_RS30750

4. CTP Synthase (Glutamine), EC 6.3.4.2
   ATP + L-glutamine + H2O + UTP -> ADP + CTP + L-glutamate + 2 H+ + phosphate  (cytoplasm)
   Genes: PACG_RS22125 or PACG_RS21570 or WP_003092065.1

5. dihydoorotic acid dehydrogenase (quinone8), EC 1.3.5.2
   (S)-dihydroorotate + Ubiquinone-8 -> Orotate + Ubiquinol-8  (cytoplasm)
   Genes: PACG_RS19380

6. Orotidine-5-phosphate pyrophosphate phosphoribosyltransferase, EC 2.4.2.10
   Orotate + 5-Phospho-alpha-D-ribose 1-diphosphate -> Orotidine 5-phosphate + Diphosphate  (cytoplasm)
   Genes: WP_003096586.1 or PACG_RS29580 or WP_003091383.1 or PACG_RS19660

7. Orotidine-5-Phosphate Decarboxylase, EC 4.1.1.23
   H+ + Orotidine 5-phosphate -> CO2 + UMP  (cytoplasm)
   Genes: WP_003090975.1 or PACG_RS18540

8. dihydroorotic acid (menaquinone-8), EC 1.3.5.2
   (S)-dihydroorotate + Menaquinone 8 -> Menaquinol 8 + Orotate  (cytoplasm)
   Genes: PACG_RS19380

9. yUMP synthetase, EC 4.2.1.70
   alpha-D-Ribose 5-phosphate + uracil <-> H2O + Pseudouridine 5-phosphate  (cytoplasm)
   Genes: ((PACG_RS19690 or PACG_RS10170) and PACG_RS32445) or ((WP_003104143.1 or PACG_RS19010) and PACG_RS35400 and (WP_003114324.1 or PACG_RS23725) and PACG_RS20305 and (PACG_RS33420 or WP_003094686.1) and (WP_003113439.1 or PACG_RS19975))

Subsystem: Pyrimidine synthesis